Pathway: Metabolic pathways - Campylobacter coli 76339 (part 4 of 5)
KEGG pathway ccol01100
Organism: Campylobacter coli 76339 (Prokaryotes > Bacteria > Campylobacterota > Campylobacter)
The steps and any description are KEGG's general ones. This genome's genes are matched to them by orthology.

Isoleucine biosynthesis, pyruvate => 2-oxobutanoate (module M00535, partly present)
2) (R)-2-Methylmalate <=> 2-Methylmaleate. (R)-2-Methylmalate <=> 2-Methylmaleate + H2O (R03896, EC 4.2.1.35). Catalysed by 3-isopropylmalate/(R)-2-methylmalate dehydratase large subunit: BN865_03650c; 3-isopropylmalate/(R)-2-methylmalate dehydratase small subunit: BN865_03640c.
3) 2-Methylmaleate <=> D-erythro-3-Methylmalate. 2-Methylmaleate + H2O <=> D-erythro-3-Methylmalate (R03898, EC 4.2.1.35). Catalysed by 3-isopropylmalate/(R)-2-methylmalate dehydratase large subunit: BN865_03650c; 3-isopropylmalate/(R)-2-methylmalate dehydratase small subunit: BN865_03640c.
4) D-erythro-3-Methylmalate <=> 2-Oxobutanoate. 2-Oxobutanoate + CO2 + NADH + H+ <=> D-erythro-3-Methylmalate + NAD+ (R00994, EC 1.1.1.85). Catalysed by 3-isopropylmalate dehydrogenase: BN865_03660c.

Thiamine salvage pathway, HMP/HET => TMP (module M00899, partly present)
1) 5-(2-Hydroxyethyl)-4-methylthiazole <=> 4-Methyl-5-(2-phosphooxyethyl)thiazole. Reaction R04448. No gene is listed for this step.
2) New starting compound: 4-Amino-5-hydroxymethyl-2-methylpyrimidine <=> 4-Amino-2-methyl-5-(phosphooxymethyl)pyrimidine. ATP + 4-Amino-5-hydroxymethyl-2-methylpyrimidine <=> ADP + 4-Amino-2-methyl-5-(phosphooxymethyl)pyrimidine (R03471, EC 2.7.1.49). Catalysed by hydroxymethylpyrimidine/phosphomethylpyrimidine kinase: BN865_10480.
3) 4-Amino-2-methyl-5-(phosphooxymethyl)pyrimidine <=> 4-Amino-5-hydroxymethyl-2-methylpyrimidine diphosphate. Reaction R04509 (BN865_10480), as in step 7 of module M00127.
4) 4-Amino-5-hydroxymethyl-2-methylpyrimidine diphosphate + 4-Methyl-5-(2-phosphooxyethyl)thiazole <=> Thiamin monophosphate. 4-Amino-5-hydroxymethyl-2-methylpyrimidine diphosphate + 4-Methyl-5-(2-phosphooxyethyl)thiazole <=> Diphosphate + Thiamin monophosphate (R03223, EC 2.5.1.3). Catalysed by thiamine-phosphate pyrophosphorylase: BN865_10490, BN865_10880.

UDP-Glc biosynthesis, Glc => UDP-Glc (module M00549, partly present)
1) alpha-D-Glucose <=> alpha-D-Glucose 6-phosphate. Reaction R01786 or R02189. No gene is listed for this step.
2) alpha-D-Glucose 6-phosphate <=> D-Glucose 1-phosphate. D-Glucose 1-phosphate <=> alpha-D-Glucose 6-phosphate (R00959, EC 5.4.2.2). Catalysed by phosphomannomutase / phosphoglucomutase: BN865_07300.
3) D-Glucose 1-phosphate <=> UDP-glucose. UTP + D-Glucose 1-phosphate <=> Diphosphate + UDP-glucose (R00289, EC 2.7.7.9). Catalysed by UTP--glucose-1-phosphate uridylyltransferase: BN865_06130.

CMP-Neu5Ac biosynthesis, bacteria, UDP-GlcNAc => CMP-Neu5Ac (module M00922, partly present)
1) UDP-N-acetyl-alpha-D-glucosamine <=> N-Acetyl-D-mannosamine. UDP-N-acetyl-alpha-D-glucosamine + H2O <=> N-Acetyl-D-mannosamine + UDP (R00414, EC 3.2.1.183). Catalysed by UDP-N-acetylglucosamine 2-epimerase (hydrolysing): BN865_09880c.
2) N-Acetyl-D-mannosamine <=> N-Acetylneuraminate. N-Acetylneuraminate + Orthophosphate <=> N-Acetyl-D-mannosamine + Phosphoenolpyruvate + H2O (R01804, EC 2.5.1.56). Catalysed by N-acetylneuraminate synthase: BN865_09890c.
3) N-Acetylneuraminate <=> CMP-N-acetylneuraminate. Reaction R01117. No gene is listed for this step.

Guanine ribonucleotide degradation, GMP => Urate (module M00959, partly present)
1) GMP <=> Guanosine. GMP + H2O <=> Guanosine + Orthophosphate (R01227, EC 3.1.3.5). Catalysed by 5'/3'-nucleotidase: BN865_01300c.
2) Guanosine <=> Guanine. Guanosine + Orthophosphate <=> Guanine + alpha-D-Ribose 1-phosphate (R02147, EC 2.4.2.1). Catalysed by purine-nucleoside/S-methyl-5'-thioadenosine phosphorylase / adenosine deaminase: BN865_09150.
3) Guanine <=> Xanthine. Reaction R01676. No gene is listed for this step.
4) Xanthine <=> Urate. Reaction R02103 or R02107. No gene is listed for this step.

GDP-DDmanHep biosynthesis, sedoheptulose-7P => GDP-DDmanHep (module M01028, partly present)
1) Sedoheptulose 7-phosphate <=> D-glycero-alpha-D-manno-Heptose 7-phosphate (R09769, EC 5.3.1.28). Catalysed by D-sedoheptulose 7-phosphate isomerase: BN865_09770.
2) D-glycero-alpha-D-manno-Heptose 7-phosphate <=> D-glycero-alpha-D-manno-Heptose 1,7-bisphosphate. Reaction R09770. No gene is listed for this step.
3) D-glycero-alpha-D-manno-Heptose 1,7-bisphosphate <=> D-glycero-alpha-D-manno-Heptose 1-phosphate. D-glycero-alpha-D-manno-Heptose 1,7-bisphosphate + H2O <=> D-glycero-alpha-D-manno-Heptose 1-phosphate + Orthophosphate (R09771, EC 3.1.3.83). Catalysed by D-glycero-D-manno-heptose 1,7-bisphosphate phosphatase: BN865_09740.
4) D-glycero-alpha-D-manno-Heptose 1-phosphate <=> GDP-D-glycero-alpha-D-manno-heptose. Reaction R09772. No gene is listed for this step.

Further reactions
* 3-Oxopropanoate <=> 3-Hydroxypropanoate. 3-Hydroxypropanoate + NADP+ <=> 3-Oxopropanoate + NADPH + H+ (R09289, EC 1.1.1.-). Catalysed by 3-hydroxy acid dehydrogenase / malonic semialdehyde reductase: BN865_12900.
* 2-Hydroxymuconate <=> gamma-Oxalocrotonate (R03966, EC 5.3.2.6). Catalysed by 4-oxalocrotonate tautomerase: BN865_01580c, BN865_08780c.
* 2-Hydroxy-5-methyl-cis,cis-muconate <=> 2-Oxo-5-methyl-cis-muconate (R05389, EC 5.3.2.6). Catalysed by 4-oxalocrotonate tautomerase: BN865_01580c, BN865_08780c.
* 2-Oxoglutarate <=> L-Glutamate. L-Glutamate + NADP+ + H2O <=> 2-Oxoglutarate + Ammonia + NADPH + H+ (R00248, EC 1.4.1.13). Catalysed by glutamate synthase (NADPH) large chain: BN865_03850; glutamate synthase (NADPH) small chain: BN865_03860.
* D-Erythrose 4-phosphate + Glycerone phosphate <=> Sedoheptulose 1,7-bisphosphate. Sedoheptulose 1,7-bisphosphate <=> Glycerone phosphate + D-Erythrose 4-phosphate (R01829, EC 4.1.2.13). Catalysed by fructose-bisphosphate aldolase, class II: BN865_08710.
* L-Methionine <=> S-Adenosyl-L-methionine. Orthophosphate + Diphosphate + S-Adenosyl-L-methionine <=> ATP + L-Methionine + H2O (R00177, EC 2.5.1.6). Catalysed by S-adenosylmethionine synthetase: BN865_10330.
* 5'-Methylthioadenosine <=> 5-Methylthio-D-ribose. 5'-Methylthioadenosine + H2O <=> Adenine + 5-Methylthio-D-ribose (R01401, EC 3.2.2.9). Catalysed by adenosylhomocysteine/aminodeoxyfutalosine nucleosidase: BN865_02940c.
* 5'-Methylthioadenosine <=> S-Methyl-5-thio-D-ribose 1-phosphate. 5'-Methylthioadenosine + Orthophosphate <=> Adenine + S-Methyl-5-thio-D-ribose 1-phosphate (R01402, EC 2.4.2.28). Catalysed by purine-nucleoside/S-methyl-5'-thioadenosine phosphorylase / adenosine deaminase: BN865_09150.
* trans-Anhydromevalonate 5-phosphate <=> Isopentenyl phosphate. trans-Anhydromevalonate 5-phosphate <=> Isopentenyl phosphate + CO2 (R12895, EC 4.1.1.126). Catalysed by flavin prenyltransferase: BN865_13540.
* L-Lysine <=> D-Lysine (R00460, EC 5.1.1.10). Catalysed by amino-acid racemase: BN865_04610c.
* alpha-D-Glucose 6-phosphate <=> beta-D-Glucose 6-phosphate (R02739, EC 5.3.1.9). Catalysed by glucose-6-phosphate isomerase: BN865_06140.
* 2-Phosphoglycolate <=> Glycolate. 2-Phosphoglycolate + H2O <=> Glycolate + Orthophosphate (R01334, EC 3.1.3.18). Catalysed by phosphoglycolate phosphatase: BN865_06650, BN865_08990c.
* Glycolate + Oxygen <=> Glyoxylate + Hydrogen peroxide (R00475, EC 1.1.3.15). Catalysed by glycolate dehydrogenase FAD-linked subunit: BN865_09190; glycolate dehydrogenase iron-sulfur subunit: BN865_11460.
* Demethylmenaquinol <=> Menaquinol. Demethylmenaquinol + S-Adenosyl-L-methionine <=> Menaquinol + S-Adenosyl-L-homocysteine (R09736, EC 2.1.1.163). Catalysed by demethylmenaquinone methyltransferase / 2-methoxy-6-polyprenyl-1,4-benzoquinol methylase: BN865_00990c.
* 4-Hydroxybenzoate + all-trans-Polyprenyl diphosphate <=> 4-Hydroxy-3-polyprenylbenzoate. all-trans-Polyprenyl diphosphate + 4-Hydroxybenzoate <=> 4-Hydroxy-3-polyprenylbenzoate + Diphosphate (R05000, EC 2.5.1.39). Catalysed by 4-hydroxybenzoate polyprenyltransferase: BN865_02420.
* 4-Hydroxy-3-polyprenylbenzoate <=> 2-Polyprenylphenol. 2-Polyprenylphenol + CO2 <=> 4-Hydroxy-3-polyprenylbenzoate (R04985, EC 4.1.1.98). Catalysed by 4-hydroxy-3-polyprenylbenzoate decarboxylase: BN865_15400c; flavin prenyltransferase: BN865_13540.
* 2-Methoxy-6-all-trans-polyprenyl-1,4-benzoquinol <=> 5-Methoxy-2-methyl-3-(all-trans-polyprenyl)benzene-1,4-diol. S-Adenosyl-L-methionine + 2-Methoxy-6-all-trans-polyprenyl-1,4-benzoquinol <=> S-Adenosyl-L-homocysteine + 5-Methoxy-2-methyl-3-(all-trans-polyprenyl)benzene-1,4-diol (R09737, EC 2.1.1.201). Catalysed by demethylmenaquinone methyltransferase / 2-methoxy-6-polyprenyl-1,4-benzoquinol methylase: BN865_00990c.
* Coproporphyrin III <=> Fe-coproporphyrin III. Fe-coproporphyrin III + 2 H+ <=> Coproporphyrin III + Fe2+ (R11329, EC 4.99.1.9). Catalysed by protoporphyrin/coproporphyrin ferrochelatase: BN865_15820.
* Nicotinate D-ribonucleotide <=> Deamino-NAD+. ATP + Nicotinate D-ribonucleotide <=> Diphosphate + Deamino-NAD+ (R03005, EC 2.7.7.18). Catalysed by nicotinate-nucleotide adenylyltransferase: BN865_07330c.
* Deamino-NAD+ <=> NAD+. ATP + Deamino-NAD+ + Ammonia <=> AMP + Diphosphate + NAD+ (R00189, EC 6.3.1.5). Catalysed by NAD+ synthase: BN865_13090c.
* L-Leucine <=> 4-Methyl-2-oxopentanoate. L-Leucine + 2-Oxoglutarate <=> 4-Methyl-2-oxopentanoate + L-Glutamate (R01090, EC 2.6.1.42). Catalysed by branched-chain amino acid aminotransferase: BN865_01590.
* D-Mannose 6-phosphate <=> D-Mannose 1-phosphate (R01818, EC 5.4.2.8). Catalysed by phosphomannomutase / phosphoglucomutase: BN865_07300.
* Oxaloacetate <=> L-Aspartate. L-Aspartate + 2-Oxoglutarate <=> Oxaloacetate + L-Glutamate (R00355, EC 2.6.1.1). Catalysed by aspartate aminotransferase: BN865_13600.
* Anthraniloyl-CoA <=> 2-Methylquinolin-4-ol. Anthraniloyl-CoA + 2 Malonyl-CoA <=> 2-Methylquinolin-4-ol + 3 CO2 + 3 CoA (R12049, EC 2.3.1.-). Catalysed by acyl carrier protein: BN865_16350c.
* Indoleglycerol phosphate <=> Indole. Indoleglycerol phosphate <=> Indole + D-Glyceraldehyde 3-phosphate (R02340, EC 4.2.1.20). Catalysed by tryptophan synthase alpha chain: BN865_00770c; tryptophan synthase beta chain: BN865_00780c.
* Acetate <=> Acetyl-CoA. ATP + Acetate + CoA <=> AMP + Diphosphate + Acetyl-CoA (R00235, EC 6.2.1.1). Catalysed by acetyl-CoA synthetase: BN865_06120.
* 5,10-Methylenetetrahydrofolate <=> 5-Methyltetrahydrofolate. 5-Methyltetrahydrofolate + NAD+ <=> 5,10-Methylenetetrahydrofolate + NADH + H+ (R07168, EC 1.5.1.54). Catalysed by methylenetetrahydrofolate reductase (NADH): BN865_09300c.
* 5-Hydroxyisourate <=> 5-Hydroxy-2-oxo-4-ureido-2,5-dihydro-1H-imidazole-5-carboxylate. 5-Hydroxyisourate + H2O <=> 5-Hydroxy-2-oxo-4-ureido-2,5-dihydro-1H-imidazole-5-carboxylate (R06601, EC 3.5.2.17). Catalysed by 5-hydroxyisourate hydrolase: BN865_13920c.
* L-Threonine <=> 2-Oxobutanoate. L-Threonine <=> 2-Oxobutanoate + Ammonia (R00996, EC 4.3.1.19). Catalysed by threonine dehydratase: BN865_12950.
* S-Adenosyl-L-homocysteine <=> S-Ribosyl-L-homocysteine. S-Adenosyl-L-homocysteine + H2O <=> S-Ribosyl-L-homocysteine + Adenine (R00194, EC 3.2.2.9). Catalysed by adenosylhomocysteine/aminodeoxyfutalosine nucleosidase: BN865_02940c.
* S-Ribosyl-L-homocysteine <=> L-Homocysteine. S-Ribosyl-L-homocysteine <=> (S)-4,5-Dihydroxypentane-2,3-dione + L-Homocysteine (R01291, EC 4.4.1.21). Catalysed by S-ribosylhomocysteine lyase: BN865_09320c.
* 7,8-Dihydroneopterin 3'-triphosphate <=> 6-Pyruvoyltetrahydropterin. 7,8-Dihydroneopterin 3'-triphosphate <=> 6-Pyruvoyltetrahydropterin + Triphosphate (R04286, EC 4.2.3.12). Catalysed by 6-pyruvoyltetrahydropterin/6-carboxytetrahydropterin synthase: BN865_02480.
* N-Acetyl-D-mannosamine 6-phosphate <=> N-Acetylneuraminate 9-phosphate. N-Acetylneuraminate 9-phosphate + Orthophosphate <=> N-Acetyl-D-mannosamine 6-phosphate + Phosphoenolpyruvate + H2O (R04435, EC 2.5.1.56). Catalysed by N-acetylneuraminate synthase: BN865_09890c.
* 6-Amino-6-deoxyfutalosine <=> Futalosine. 6-Amino-6-deoxyfutalosine + H2O <=> Futalosine + Ammonia (R10695, EC 3.5.4.40). Catalysed by aminodeoxyfutalosine deaminase: BN865_04440.
* Ammonia <=> L-Glutamine. ATP + L-Glutamate + Ammonia <=> ADP + Orthophosphate + L-Glutamine (R00253, EC 6.3.1.2). Catalysed by glutamine synthetase: BN865_14080.
* (2R)-3-Sulfolactate <=> 3-Sulfopyruvate. (2R)-3-Sulfolactate + NAD+ <=> 3-Sulfopyruvate + NADH + H+ (R07136, EC 1.1.1.37). Catalysed by malate dehydrogenase: BN865_15550c.
* 1-Dephospho-KDO2-lipid A <=> 1-PEtN-KDO2-lipid A. Phosphatidylethanolamine + 1-Dephospho-KDO2-lipid A <=> Diacylglycerol + 1-PEtN-KDO2-lipid A (R12202, EC 2.7.8.43). Catalysed by lipid A ethanolaminephosphotransferase: BN865_01700c.
* L-Serine <=> Pyruvate. L-Serine <=> Pyruvate + Ammonia (R00220, EC 4.3.1.17, 4.3.1.19). Catalysed by L-serine dehydratase: BN865_05190; threonine dehydratase: BN865_12950.
* 8-Amino-7-(carboxyamino)nonanoate <=> Dethiobiotin. 8-Amino-7-(carboxyamino)nonanoate + ATP <=> Dethiobiotin + ADP + Orthophosphate (R12934, EC 6.3.3.3). Catalysed by dethiobiotin synthetase: BN865_01170.
* UDP-2-acetamido-2-deoxy-alpha-D-ribo-hex-3-uluronate <=> UDP-2-acetamido-3-amino-2,3-dideoxy-alpha-D-glucuronate. UDP-2-acetamido-2-deoxy-alpha-D-ribo-hex-3-uluronate + L-Glutamate <=> UDP-2-acetamido-3-amino-2,3-dideoxy-alpha-D-glucuronate + 2-Oxoglutarate (R10141, EC 2.6.1.98). Catalysed by UDP-2-acetamido-2-deoxy-ribo-hexuluronate aminotransferase: BN865_15790.
* 1D-myo-Inositol 3-phosphate <=> myo-Inositol. 1D-myo-Inositol 3-phosphate + H2O <=> myo-Inositol + Orthophosphate (R01187, EC 3.1.3.25). Catalysed by myo-inositol-1(or 4)-monophosphatase: BN865_02830.
* L-Arginine <=> Agmatine. L-Arginine <=> Agmatine + CO2 (R00566, EC 4.1.1.19). Catalysed by arginine decarboxylase: BN865_13580.
* (S)-Malate <=> Pyruvate + CO2. (S)-Malate + NADP+ <=> Pyruvate + CO2 + NADPH + H+ (R00216, EC 1.1.1.40). Catalysed by malate dehydrogenase (oxaloacetate-decarboxylating)(NADP+): BN865_08420.
* Sulfate <=> Adenylyl sulfate. ATP + Sulfate <=> Diphosphate + Adenylyl sulfate (R00529, EC 2.7.7.4). Catalysed by sulfate adenylyltransferase: BN865_05360c.
* UDP-alpha-D-galactose <=> UDP-glucose. UDP-glucose <=> UDP-alpha-D-galactose (R00291, EC 5.1.3.2). Catalysed by UDP-glucose 4-epimerase: BN865_07110, BN865_09970.
* 1-Acyl-sn-glycerol 3-phosphate <=> Phosphatidate. Phosphatidate + CoA <=> 1-Acyl-sn-glycerol 3-phosphate + Acyl-CoA (R02241, EC 2.3.1.51). Catalysed by 1-acyl-sn-glycerol-3-phosphate acyltransferase: BN865_15680c.
* (S)-1-Pyrroline-5-carboxylate <=> L-Proline. L-Proline + NAD+ <=> (S)-1-Pyrroline-5-carboxylate + NADH + H+ (R01248, EC 1.5.1.2). Catalysed by pyrroline-5-carboxylate reductase: BN865_10540c.
* Prephenate <=> Phenylpyruvate. Prephenate <=> Phenylpyruvate + H2O + CO2 (R01373, EC 4.2.1.51). Catalysed by chorismate mutase / prephenate dehydratase: BN865_01090c.
* Phenylpyruvate <=> L-Phenylalanine. L-Phenylalanine + 2-Oxoglutarate <=> Phenylpyruvate + L-Glutamate (R00694, EC 2.6.1.1, 2.6.1.9). Catalysed by aspartate aminotransferase: BN865_13600; histidinol-phosphate aminotransferase: BN865_01080c.
* L-Ornithine <=> D-Ornithine (R00672, EC 5.1.1.10). Catalysed by amino-acid racemase: BN865_04610c.
* L-Arogenate <=> L-Phenylalanine. L-Arogenate <=> L-Phenylalanine + H2O + CO2 (R00691, EC 4.2.1.51). Catalysed by chorismate mutase / prephenate dehydratase: BN865_01090c.
* D-Glucose 1-phosphate <=> D-Glucose 6-phosphate (R08639, EC 5.4.2.2). Catalysed by phosphomannomutase / phosphoglucomutase: BN865_07300.
* Ubiquinone + NADH + H+ => Ubiquinol + NAD+. Ubiquinone + NADH + H+ + 4 H+ <=> Ubiquinol + NAD+ + 4 H+ (R11945, EC 7.1.1.2). Catalysed by NADH-quinone oxidoreductase subunit A: BN865_05680; NADH-quinone oxidoreductase subunit B: BN865_05690; NADH-quinone oxidoreductase subunit C: BN865_05700; NADH-quinone oxidoreductase subunit D: BN865_05710; NADH-quinone oxidoreductase subunit E: BN865_05720; NADH-quinone oxidoreductase subunit F: BN865_05730; NADH-quinone oxidoreductase subunit G: BN865_05740; NADH-quinone oxidoreductase subunit H: BN865_05750; NADH-quinone oxidoreductase subunit I: BN865_05760; NADH-quinone oxidoreductase subunit J: BN865_05770; NADH-quinone oxidoreductase subunit K: BN865_05780; NADH-quinone oxidoreductase subunit L: BN865_05790; NADH-quinone oxidoreductase subunit M: BN865_05800; NADH-quinone oxidoreductase subunit N: BN865_05820.
* D-Ribose 5-phosphate <=> 5-Phospho-alpha-D-ribose 1-diphosphate. ATP + D-Ribose 5-phosphate <=> AMP + 5-Phospho-alpha-D-ribose 1-diphosphate (R01049, EC 2.7.6.1). Catalysed by ribose-phosphate pyrophosphokinase: BN865_11790.
* Malonyl-[acyl-carrier protein] + Hexadecanoyl-[acp] <=> 3-Oxostearoyl-[acp]. Hexadecanoyl-[acp] + Malonyl-[acyl-carrier protein] <=> 3-Oxostearoyl-[acp] + Acyl-carrier protein + CO2 (R07762, EC 2.3.1.179). Catalysed by 3-oxoacyl-[acyl-carrier-protein] synthase II: Cco24_10850.
* 3-Oxostearoyl-[acp] <=> (3R)-3-Hydroxyoctadecanoyl-[acyl-carrier protein]. 3-Oxostearoyl-[acp] + NADPH + H+ <=> (3R)-3-Hydroxyoctadecanoyl-[acyl-carrier protein] + NADP+ (R07763, EC 1.1.1.100). Catalysed by 3-oxoacyl-[acyl-carrier protein] reductase: BN865_08040c, BN865_16380c.
* (3R)-3-Hydroxyoctadecanoyl-[acyl-carrier protein] <=> (2E)-Octadecenoyl-[acp]. (3R)-3-Hydroxyoctadecanoyl-[acyl-carrier protein] <=> (2E)-Octadecenoyl-[acp] + H2O (R07764, EC 2.3.1.-, 4.2.1.-). Catalysed by 3-hydroxyacyl-[acyl-carrier-protein] dehydratase: BN865_01550c.
* (2E)-Octadecenoyl-[acp] <=> Octadecanoyl-[acyl-carrier protein]. (2E)-Octadecenoyl-[acp] + NADH + H+ <=> Octadecanoyl-[acyl-carrier protein] + NAD+ (R07765, EC 1.3.1.9). Catalysed by enoyl-[acyl-carrier protein] reductase I: BN865_07370.
* CoA <=> Acyl-carrier protein. CoA + Apo-[acyl-carrier protein] <=> Adenosine 3',5'-bisphosphate + Acyl-carrier protein (R01625, EC 2.7.8.7). Catalysed by holo-[acyl-carrier protein] synthase: BN865_07280c.
* Propanoyl-CoA <=> Propanoyl phosphate. Propanoyl-CoA + Orthophosphate <=> Propanoyl phosphate + CoA (R00921, EC 2.3.1.8). Catalysed by phosphate acetyltransferase: BN865_14200c.
* Fumarate <=> L-Aspartate. L-Aspartate <=> Fumarate + Ammonia (R00490, EC 4.3.1.1). Catalysed by aspartate ammonia-lyase: BN865_04630.
* L-Glutamate <=> L-Glutamine. L-Glutamine + H2O <=> L-Glutamate + Ammonia (R00256, EC 3.5.1.2, 6.3.5.5). Catalysed by carbamoyl-phosphate synthase large subunit: BN865_01450c; carbamoyl-phosphate synthase small subunit: BN865_06490; phosphoribosylformylglycinamidine synthase subunit PurQ / glutaminase: BN865_15700c.
* L-Glutamate <=> D-Glutamate (R00260, EC 5.1.1.3). Catalysed by glutamate racemase: BN865_04880.
* 2-Oxoglutarate <=> L-Glutamate. 2 L-Glutamate + NADP+ <=> L-Glutamine + 2-Oxoglutarate + NADPH + H+ (R00114, EC 1.4.1.13). Catalysed by glutamate synthase (NADPH) large chain: BN865_03850; glutamate synthase (NADPH) small chain: BN865_03860.
* L-Glutamate <=> (S)-1-Pyrroline-5-carboxylate. (S)-1-Pyrroline-5-carboxylate + NAD+ + 2 H2O <=> L-Glutamate + NADH + H+ (R00707, EC 1.2.1.88). Catalysed by RHH-type transcriptional regulator, proline utilization regulon repressor / proline dehydrogenase / delta 1-pyrroline-5-carboxylate dehydrogenase: BN865_06410.
* 2-Hydroxy-3-oxopropanoate <=> 2-Dehydro-3-deoxy-D-glucarate. 2-Hydroxy-3-oxopropanoate + Pyruvate <=> 2-Dehydro-3-deoxy-D-glucarate (R03277, EC 4.1.2.20). Catalysed by 2-dehydro-3-deoxyglucarate aldolase: BN865_07090.
* (4R)-4-Hydroxy-2-oxoglutarate <=> L-erythro-4-Hydroxyglutamate. L-erythro-4-Hydroxyglutamate + 2-Oxoglutarate <=> (4R)-4-Hydroxy-2-oxoglutarate + L-Glutamate (R05052, EC 2.6.1.1). Catalysed by aspartate aminotransferase: BN865_13600.
* L-erythro-4-Hydroxyglutamate <=> L-1-Pyrroline-3-hydroxy-5-carboxylate. L-1-Pyrroline-3-hydroxy-5-carboxylate + NAD+ + 2 H2O <=> L-erythro-4-Hydroxyglutamate + NADH + H+ (R04444, EC 1.2.1.88). Catalysed by RHH-type transcriptional regulator, proline utilization regulon repressor / proline dehydrogenase / delta 1-pyrroline-5-carboxylate dehydrogenase: BN865_06410.
* L-erythro-4-Hydroxyglutamate <=> L-1-Pyrroline-3-hydroxy-5-carboxylate. L-1-Pyrroline-3-hydroxy-5-carboxylate + NADP+ + 2 H2O <=> L-erythro-4-Hydroxyglutamate + NADPH + H+ (R04445, EC 1.2.1.88). Catalysed by RHH-type transcriptional regulator, proline utilization regulon repressor / proline dehydrogenase / delta 1-pyrroline-5-carboxylate dehydrogenase: BN865_06410.
* L-erythro-4-Hydroxyglutamate <=> L-4-Hydroxyglutamate semialdehyde. L-erythro-4-Hydroxyglutamate + NADH + H+ <=> L-4-Hydroxyglutamate semialdehyde + NAD+ + H2O (R05051, EC 1.2.1.88). Catalysed by RHH-type transcriptional regulator, proline utilization regulon repressor / proline dehydrogenase / delta 1-pyrroline-5-carboxylate dehydrogenase: BN865_06410.
* Glyoxylate <=> Glycolate. Glycolate + Acceptor <=> Glyoxylate + Reduced acceptor (R00476, EC 1.1.99.14). Catalysed by glycolate dehydrogenase FAD-linked subunit: BN865_09190; glycolate dehydrogenase iron-sulfur subunit: BN865_11460.
* alpha-Aminopropiononitrile <=> Alanine. alpha-Aminopropiononitrile + 2 H2O <=> Alanine + Ammonia (R03542, EC 3.5.5.1). Catalysed by nitrilase: BN865_10750.
* gamma-Amino-gamma-cyanobutanoate <=> Glutamate. gamma-Amino-gamma-cyanobutanoate + 2 H2O <=> Glutamate + Ammonia (R01887, EC 3.5.5.1). Catalysed by nitrilase: BN865_10750.
* Acetate <=> Acetyl adenylate. ATP + Acetate <=> Diphosphate + Acetyl adenylate (R00316, EC 6.2.1.1). Catalysed by acetyl-CoA synthetase: BN865_06120.
* Acetyl adenylate <=> Acetyl-CoA. Acetyl adenylate + CoA <=> AMP + Acetyl-CoA (R00236, EC 6.2.1.1). Catalysed by acetyl-CoA synthetase: BN865_06120.
* Pyruvate <=> (S)-Lactate. (S)-Lactate + NAD+ <=> Pyruvate + NADH + H+ (R00703, EC 1.1.1.27). Catalysed by L-lactate dehydrogenase: BN865_09620c.
* Pyruvate <=> L-Cysteine. L-Cysteine + H2O <=> Hydrogen sulfide + Pyruvate + Ammonia (R00782, EC 4.4.1.13). Catalysed by cysteine-S-conjugate beta-lyase: BN865_07450c.
* L-Cystine <=> Thiocysteine. L-Cystine + H2O <=> Pyruvate + Ammonia + Thiocysteine (R02408, EC 4.4.1.13). Catalysed by cysteine-S-conjugate beta-lyase: BN865_07450c.
* L-Cysteate <=> 3-Sulfopyruvate. L-Cysteate + 2-Oxoglutarate <=> 3-Sulfopyruvate + L-Glutamate (R02433, EC 2.6.1.1). Catalysed by aspartate aminotransferase: BN865_13600.
* D-Alanine <=> D-Alanyl-D-alanine. ATP + 2 D-Alanine <=> ADP + Orthophosphate + D-Alanyl-D-alanine (R01150, EC 6.3.2.4). Catalysed by D-alanine-D-alanine ligase: BN865_13210.
* L-Cysteine <=> D-Cysteine (R00903, EC 5.1.1.10). Catalysed by amino-acid racemase: BN865_04610c.
* 3-Sulfinylpyruvate <=> 3-Sulfino-L-alanine. 3-Sulfino-L-alanine + 2-Oxoglutarate <=> 3-Sulfinylpyruvate + L-Glutamate (R02619, EC 2.6.1.1). Catalysed by aspartate aminotransferase: BN865_13600.
* L-Cysteine + [Enzyme]-cysteine <=> [Enzyme]-S-sulfanylcysteine. [Enzyme]-cysteine + L-Cysteine <=> [Enzyme]-S-sulfanylcysteine + L-Alanine (R07460, EC 2.8.1.7). Catalysed by cysteine desulfurase: BN865_01830.
* Mercaptopyruvate <=> L-Cysteine. L-Cysteine + 2-Oxoglutarate <=> Mercaptopyruvate + Glutamate (R00896, EC 2.6.1.1). Catalysed by aspartate aminotransferase: BN865_13600.
* Phosphoenolpyruvate <=> Pyruvate. Nucleoside triphosphate + Pyruvate <=> NDP + Phosphoenolpyruvate (R02320, EC 2.7.1.40). Catalysed by pyruvate kinase: BN865_00330.
* D-Glutamate <=> D-Glutamine. D-Glutamine + H2O <=> D-Glutamate + Ammonia (R01579, EC 3.5.1.2). Catalysed by phosphoribosylformylglycinamidine synthase subunit PurQ / glutaminase: BN865_15700c.
* L-Glutamine <=> D-Glutamine (R00579, EC 5.1.1.10). Catalysed by amino-acid racemase: BN865_04610c.
* (9Z,12Z,15Z)-Octadecatrienoic acid <=> Phosphatidylcholine. Phosphatidylcholine + H2O <=> 1-Acyl-sn-glycero-3-phosphocholine + (9Z,12Z,15Z)-Octadecatrienoic acid (R07859, EC 3.1.1.4). Catalysed by phospholipase A1/A2: Phospholipase A1 precursor (BN865_07870c).
* (9Z,12Z,15Z)-Octadecatrienoic acid <=> Phosphatidylcholine. Phosphatidylcholine + H2O <=> 2-Acyl-sn-glycero-3-phosphocholine + (9Z,12Z,15Z)-Octadecatrienoic acid (R07860, EC 3.1.1.32). Catalysed by phospholipase A1/A2: Phospholipase A1 precursor.
* Itaconate <=> Itaconyl-CoA. ATP + Itaconate + CoA <=> ADP + Orthophosphate + Itaconyl-CoA (R02404, EC 6.2.1.5). Catalysed by succinyl-CoA synthetase alpha subunit: BN865_15530c; succinyl-CoA synthetase beta subunit: BN865_15540c.
* GTP <=> Guanosine 3'-diphosphate 5'-triphosphate. ATP + GTP <=> AMP + Guanosine 3'-diphosphate 5'-triphosphate (R00429, EC 2.7.6.5). Catalysed by GTP diphosphokinase / guanosine-3',5'-bis(diphosphate) 3'-diphosphatase: BN865_15140c.
* Guanosine 3'-diphosphate 5'-triphosphate <=> Guanosine 3',5'-bis(diphosphate). Guanosine 3'-diphosphate 5'-triphosphate + H2O <=> Guanosine 3',5'-bis(diphosphate) + Orthophosphate (R03409, EC 3.6.1.11, 3.6.1.40). Catalysed by exopolyphosphatase / guanosine-5'-triphosphate,3'-diphosphate pyrophosphatase: BN865_00730, BN865_08950.
* Guanosine 3',5'-bis(diphosphate) <=> GDP. Guanosine 3',5'-bis(diphosphate) + H2O <=> GDP + Diphosphate (R00336, EC 3.1.7.2). Catalysed by GTP diphosphokinase / guanosine-3',5'-bis(diphosphate) 3'-diphosphatase: BN865_15140c.
* GDP <=> GTP. GTP + Pyruvate <=> GDP + Phosphoenolpyruvate (R00430, EC 2.7.1.40). Catalysed by pyruvate kinase: BN865_00330.
* 3',5'-Cyclic GMP <=> GMP. 3',5'-Cyclic GMP + H2O <=> GMP (R01234, EC 3.1.4.17). Catalysed by 3',5'-cyclic-nucleotide phosphodiesterase: BN865_12230c.
* Guanine <=> GMP. GMP + Diphosphate <=> Guanine + 5-Phospho-alpha-D-ribose 1-diphosphate (R01229, EC 2.4.2.22). Catalysed by xanthine phosphoribosyltransferase: BN865_07690c.
* Xanthine <=> Xanthosine 5'-phosphate. Xanthosine 5'-phosphate + Diphosphate <=> Xanthine + 5-Phospho-alpha-D-ribose 1-diphosphate (R02142, EC 2.4.2.22). Catalysed by xanthine phosphoribosyltransferase: BN865_07690c.
* Xanthosine 5'-phosphate <=> Xanthosine. Xanthosine 5'-phosphate + H2O <=> Xanthosine + Orthophosphate (R02719, EC 3.1.3.5). Catalysed by 5'/3'-nucleotidase: BN865_01300c.
* dGTP <=> dGMP. dGTP + H2O <=> dGMP + Diphosphate (R01855, EC 3.6.1.-). Catalysed by XTP/dITP diphosphohydrolase: BN865_07630.
* Deoxyguanosine <=> dGMP. dGMP + H2O <=> Deoxyguanosine + Orthophosphate (R01968, EC 3.1.3.5). Catalysed by 5'/3'-nucleotidase: BN865_01300c.
* Tetrahydrofolate <=> 10-Formyltetrahydrofolate. 10-Formyltetrahydrofolate + H2O <=> Formate + Tetrahydrofolate (R00944, EC 3.5.1.10). Catalysed by formyltetrahydrofolate deformylase: BN865_13270c.
* Folinic acid <=> 5,10-Methenyltetrahydrofolate. ATP + Folinic acid + H+ <=> ADP + Orthophosphate + 5,10-Methenyltetrahydrofolate (R02301, EC 6.3.3.2). Catalysed by 5-formyltetrahydrofolate cyclo-ligase: BN865_09230c.
* Tetrahydrofolate <=> 10-Formyltetrahydrofolate. L-Methionyl-tRNA + 10-Formyltetrahydrofolate <=> Tetrahydrofolate + N-Formylmethionyl-tRNA (R03940, EC 2.1.2.9). Catalysed by methionyl-tRNA formyltransferase: BN865_03150c, BN865_08140c, BN865_08250c.
* Tetrahydrofolate <=> 5,10-Methenyltetrahydrofolate. 5'-Phosphoribosylglycinamide + 5,10-Methenyltetrahydrofolate + H2O <=> 5'-Phosphoribosyl-N-formylglycinamide + Tetrahydrofolate (R04326, EC 2.1.2.2). Catalysed by phosphoribosylglycinamide formyltransferase 1: BN865_02230.
* L-Methionine <=> Methanethiol. O-Acetyl-L-homoserine + Methanethiol <=> L-Methionine + Acetate (R00651, EC 2.5.1.49). Catalysed by O-acetylhomoserine (thiol)-lyase: BN865_03740c.
* Adenylyl sulfate <=> P1,P4-Bis(5'-adenosyl)tetraphosphate. Adenylyl sulfate + ATP <=> Sulfate + P1,P4-Bis(5'-adenosyl)tetraphosphate (R01618, EC 2.7.7.53). Catalysed by ATP adenylyltransferase: BN865_15850c.
* Adenosine <=> Adenine. Adenosine + Orthophosphate <=> Adenine + alpha-D-Ribose 1-phosphate (R01561, EC 2.4.2.1). Catalysed by purine-nucleoside/S-methyl-5'-thioadenosine phosphorylase / adenosine deaminase: BN865_09150.
* AMP <=> Adenine. AMP + Diphosphate <=> Adenine + 5-Phospho-alpha-D-ribose 1-diphosphate (R00190, EC 2.4.2.7). Catalysed by adenine phosphoribosyltransferase: BN865_11700c.
* P1,P4-Bis(5'-adenosyl)tetraphosphate <=> ADP. ADP + ATP <=> Orthophosphate + P1,P4-Bis(5'-adenosyl)tetraphosphate (R00126, EC 2.7.7.53). Catalysed by ATP adenylyltransferase: BN865_15850c.
* 3',5'-Cyclic AMP <=> AMP. 3',5'-Cyclic AMP + H2O <=> AMP (R00191, EC 3.1.4.17). Catalysed by 3',5'-cyclic-nucleotide phosphodiesterase: BN865_12230c.
* dATP <=> dADP. dATP + Pyruvate <=> dADP + Phosphoenolpyruvate (R01138, EC 2.7.1.40). Catalysed by pyruvate kinase: BN865_00330.
* dADP <=> dAMP. ATP + dAMP <=> ADP + dADP (R01547, EC 2.7.4.3). Catalysed by adenylate kinase: BN865_14640.
* dAMP <=> Deoxyadenosine. dAMP + H2O <=> Deoxyadenosine + Orthophosphate (R02088, EC 3.1.3.5). Catalysed by 5'/3'-nucleotidase: BN865_01300c.
* Dimethyl sulfide <=> Dimethyl sulfoxide. Dimethyl sulfide + Menaquinone + H2O <=> Dimethyl sulfoxide + Menaquinol (R09501, EC 1.8.5.3). Catalysed by anaerobic dimethyl sulfoxide reductase subunit A: BN865_05620c; anaerobic dimethyl sulfoxide reductase subunit B: BN865_05610c.
* 1-(5'-Phosphoribosyl)-5-amino-4-imidazolecarboxamide <=> 5-Amino-4-imidazolecarboxyamide. 1-(5'-Phosphoribosyl)-5-amino-4-imidazolecarboxamide + Diphosphate <=> 5-Amino-4-imidazolecarboxyamide + 5-Phospho-alpha-D-ribose 1-diphosphate (R04378, EC 2.4.2.7). Catalysed by adenine phosphoribosyltransferase: BN865_11700c.
* Dimethylallyl diphosphate <=> tRNA containing 6-isopentenyladenosine. Dimethylallyl diphosphate + tRNA adenine <=> Diphosphate + tRNA containing 6-isopentenyladenosine (R01122, EC 2.5.1.75). Catalysed by tRNA dimethylallyltransferase: BN865_02410c.
* D-Fructose 1-phosphate <=> Glycerone phosphate. D-Fructose 1-phosphate <=> Glycerone phosphate + D-Glyceraldehyde (R02568, EC 4.1.2.13). Catalysed by fructose-bisphosphate aldolase, class II: BN865_08710.
* CTP <=> CMP. CTP + H2O <=> CMP + Diphosphate (R00515, EC 3.6.1.-). Catalysed by nucleoside triphosphate pyrophosphatase: BN865_15770c.
* CMP <=> Cytidine. CMP + H2O <=> Cytidine + Orthophosphate (R00511, EC 3.1.3.5). Catalysed by 5'/3'-nucleotidase: BN865_01300c.
